AGORA2 Salmonella enterica subsp enterica serovar Typhimurium str STm11: Terpenoid backbone biosynthesis
Organism: Salmonella enterica subsp enterica serovar Typhimurium str STm11
19 reactions and 18 genes.

1. 1-deoxy-D-xylulose 5-phosphate synthase (DXPS), EC 4.1.3.37
   Glyceraldehyde 3-phosphate + H+ + Pyruvate -> CO2 + 1-deoxy-D-xylulose 5-phosphate  (cytosol)
   Genes: 1218151.3.558.peg
   MetaNetX MNXR55306

2. 1-deoxy-D-xylulose reductoisomerase, reversible (DXPRIr), EC 1.1.1.267
   1-deoxy-D-xylulose 5-phosphate + H+ + NADPH <-> 2-C-methyl-D-erythritol 4-phosphate + NADP+  (cytosol)
   Genes: B579_RS34835 or WP_000811905.1
   MetaNetX MNXR1818

3. 2-C-methyl-D-erythritol 4-phosphate cytidylyltransferase (MEPCT), EC 2.7.7.60
   2-C-methyl-D-erythritol 4-phosphate + CTP + H+ -> 4-(cytidine 5-diphospho)-2-C-methyl-D-erythritol + Diphosphate  (cytosol)
   Genes: WP_000741650.1 or B579_RS32890
   MetaNetX MNXR69431

4. 4-(cytidine 5-diphospho)-2-C-methyl-D-erythritol kinase (CDPMEK), EC 2.7.1.148
   4-(cytidine 5-diphospho)-2-C-methyl-D-erythritol + ATP -> 2-phospho-4-(cytidine 5-diphospho)-2-C-methyl-D-erythritol + ADP + H+  (cytosol)
   Genes: B579_RS31275
   MetaNetX MNXR1102

5. 2-C-methyl-D-erythritol 2,4-cyclodiphosphate synthase (MECDPS), EC 4.6.1.12
   2-phospho-4-(cytidine 5-diphospho)-2-C-methyl-D-erythritol -> 2-C-methyl-D-erythritol 2,4-cyclodiphosphate + CMP  (cytosol)
   Genes: B579_RS32885 or WP_001219245.1
   MetaNetX MNXR3474

6. 2C-methyl-D-erythritol 2,4 cyclodiphosphate dehydratase (MECDPDH2), EC 1.17.7.1
   2-C-methyl-D-erythritol 2,4-cyclodiphosphate + NADH -> 1-hydroxy-2-methyl-2-(E)-butenyl 4-diphosphate + H2O + NAD+  (cytosol)
   Genes: B579_RS50130
   MetaNetX MNXR55700

7. 1-hydroxy-2-methyl-2-(E)-butenyl 4-diphosphate reductase (dmpp) (DMPPS), EC 1.17.1.2
   1-hydroxy-2-methyl-2-(E)-butenyl 4-diphosphate + H+ + NADH -> Dimethylallyl diphosphate + H2O + NAD+  (cytosol)
   Genes: B579_RS33785 or WP_001166422.1
   MetaNetX MNXR68731

8. Dimethylallyl-diphosphate:aspulvinone-E dimethylallyltransferase (DMADPMAT)
   Aspulvinone E + 2 Dimethylallyl diphosphate <-> Aspulvinone H + 2 Diphosphate  (cytosol)
   Genes: B579_RS35405

9. 4-hydroxy-3-methylbut-2-enyl diphosphate reductase (NADP), reversible (DMPPS2r), EC 1.17.1.2
   1-hydroxy-2-methyl-2-(E)-butenyl 4-diphosphate + H+ + NADPH <-> Dimethylallyl diphosphate + H2O + NADP+  (cytosol)
   Genes: WP_001166422.1 or B579_RS33785
   MetaNetX MNXR71767

10. dimethylallyl-diphosphate:leachianone-G 2-dimethylallyltransferase (LCNGDMAT)
   Dimethylallyl diphosphate + Leachianone G <-> Diphosphate + Sophoraflavanone G  (cytosol)
   Genes: B579_RS36015

11. dimethylallyl-diphosphate:naringenin 8-dimethylallyltransferase (NGNDMAT)
   Dimethylallyl diphosphate + Naringenin <-> Flavaprenin + Diphosphate  (cytosol)
   Genes: B579_RS50850 or WP_000139639.1

12. 1-hydroxy-2-methyl-2-(E)-butenyl 4-diphosphate reductase (ipdp) (IPDPS), EC 1.17.1.2
   1-hydroxy-2-methyl-2-(E)-butenyl 4-diphosphate + H+ + NADH -> H2O + Isopentenyl diphosphate + NAD+  (cytosol)
   Genes: B579_RS33785 or WP_001166422.1
   MetaNetX MNXR55660

13. geranylgeranyltranstransferase (GGTT), EC 2.5.1.81
   2-trans,6-trans,10-trans-geranylgeranyl diphosphate(3-) + Isopentenyl diphosphate -> all-trans-Pentaprenyl diphosphate + Diphosphate  (cytosol)
   Genes: WP_001047354.1 or B579_RS45160
   MetaNetX MNXR71442

14. trans-pentaprenyltranstransferase (PPTT), EC 2.5.1.90
   Isopentenyl diphosphate + all-trans-Pentaprenyl diphosphate -> all-trans-Hexaprenyl diphosphate + Diphosphate  (cytosol)
   Genes: WP_001047354.1 or B579_RS45160
   MetaNetX MNXR74519

15. trans-hexaprenyltranstransferase (HEXTT), EC 2.5.1.30
   all-trans-Hexaprenyl diphosphate + Isopentenyl diphosphate -> all-trans-Heptaprenyl diphosphate + Diphosphate  (cytosol)
   Genes: B579_RS45160 or WP_001047354.1
   MetaNetX MNXR69238

16. all-trans-Heptaprenyltransferase (HETT), EC 2.5.1.90
   all-trans-Heptaprenyl diphosphate + Isopentenyl diphosphate -> all-trans-Octaprenyl diphosphate + Diphosphate  (cytosol)
   Genes: WP_001047354.1 or B579_RS45160
   MetaNetX MNXR74518

17. isopentenyl-diphosphateNAD(P)+ oxidoreductase (IPDPS2), EC 1.17.1.2
   1-hydroxy-2-methyl-2-(E)-butenyl 4-diphosphate + H+ + NADPH -> H2O + Isopentenyl diphosphate + NADP+  (cytosol)
   Genes: B579_RS33785 or WP_001166422.1
   MetaNetX MNXR57060

18. S-prenyl-L-cysteine:oxygen oxidoreductase (PCYSOR)
   H2O + O2 + Prenyl-L-cysteine -> L-cysteine + Hydrogen peroxide + Prenal  (cytosol)
   Genes: WP_000051472.1

19. solanesyl-diphosphate:4-hydroxybenzoate nonaprenyltransferase (SDPNPT)
   4-hydroxybenzoate + all-trans-Nonaprenyl diphosphate; solanesyl diphosphate <-> Nonaprenyl-4-hydroxybenzoate + Diphosphate  (cytosol)
   Genes: B579_RS35405